One subsystem of EMBL GEMs Prevotella multiformis DSM 16608, a genome-scale metabolic model of Prevotella multiformis DSM 16608: 41 reactions and 40 genes.
The model file names no subsystems; reactions are grouped by the subsystem or pathway that their identifiers have in BiGG, VMH, KEGG or MetaCyc, so a group may be only a fragment of its pathway.

reaction | equation | compartment | EC | gene rule | PMID
5-dehydro-D-gluconate reductase | 5-Dehydro-D-gluconate + H+ + Nicotinamide adenine dinucleotide phosphate - reduced <-> D-Gluconate + Nicotinamide adenine dinucleotide phosphate | cytosol | 1.1.1.69 | WP_040554344.1 | -
Arabinose-5-phosphate isomerase | D-Ribulose 5-phosphate <-> D-Arabinose 5-phosphate | cytosol | 5.3.1.13 | WP_007368448.1 | -
N-Acetylneuraminate lyase | N-Acetylneuraminate -> N-Acetyl-D-mannosamine + Pyruvate | cytosol | 4.1.3.3 | WP_007366596.1 | -
L-fucose isomerase | D Arabinose <-> D-Ribulose | cytosol | 5.3.1.3 | WP_007367684.1 | -
3,5-cyclic-nucleotide phosphodiesterase | H2O + Cyclic diguanosine monophosphate -> H+ + 5-Phosphoguanylyl(3->5)guanosine | cytosol | - | WP_007366571.1 or WP_007366750.1 | -
Deoxyribokinase | ATP + Deoxyribose -> 2-Deoxy-D-ribose 5-phosphate + ADP + H+ | cytosol | 2.7.1.15 | WP_007367598.1 | -
Deoxyribose-phosphate aldolase | 2-Deoxy-D-ribose 5-phosphate -> Acetaldehyde + Glyceraldehyde 3-phosphate | cytosol | 4.1.2.4 | WP_007367702.1 | -
Tagatose-bisphosphate aldolase | D-Tagatose 1,6-biphosphate <-> Dihydroxyacetone phosphate + Glyceraldehyde 3-phosphate | cytosol | 4.1.2.40 | - | -
Glycerol-3-phosphate dehydrogenase (NADP) | Glycerol 3-phosphate + Nicotinamide adenine dinucleotide phosphate <-> Dihydroxyacetone phosphate + H+ + Nicotinamide adenine dinucleotide phosphate - reduced | cytosol | 1.1.1.94 | WP_007367333.1 | -
D(-)-tartrate dehydratase | D-tartrate -> H2O + Oxaloacetate | cytosol | 4.2.1.81 | WP_007366768.1 | -
Glucosamine-6-phosphate deaminase | D-Glucosamine 6-phosphate + H2O -> D-Fructose 6-phosphate + Ammonium | cytosol | 3.5.99.6 | nagB or WP_007368245.1 | -
D-fructose 6-phosphate phosphatase | D-Fructose 6-phosphate + H2O -> D-Fructose + Phosphate | cytosol | - | WP_007366784.1 | -
Hexokinase (D-fructose:ATP) | ATP + D-Fructose -> ADP + D-Fructose 6-phosphate + H+ | cytosol | 2.7.1.4 | WP_007367611.1 | -
Mannose-6-phosphate isomerase | D-Mannose 6-phosphate <-> D-Fructose 6-phosphate | cytosol | 5.3.1.8 | WP_007367360.1 | -
Galactitol-1-phosphate dehydrogenase | Galactitol 1-phosphate + Nicotinamide adenine dinucleotide <-> H+ + Nicotinamide adenine dinucleotide - reduced + D-Tagatose 6-phosphate | cytosol | 1.1.1.251, 1.1.1. | - | -
Phosphofructokinase | ATP + D-Tagatose 6-phosphate -> ADP + H+ + D-Tagatose 1,6-biphosphate | cytosol | 2.7.1.56 | pfkA | -
Hydroxypyruvate reductase (NADH) | H+ + Hydroxypyruvate + Nicotinamide adenine dinucleotide - reduced -> (R)-Glycerate + Nicotinamide adenine dinucleotide | cytosol | 1.1.1.81 | WP_007366424.1 or WP_007367039.1 or WP_040554789.1 | -
Ketoinositol reductase | Myo-Inositol + Nicotinamide adenine dinucleotide phosphate <-> H+ + Nicotinamide adenine dinucleotide phosphate - reduced + 2-Inosose | cytosol | - | J4864_RS07165 | -
B-galactosidase | H2O + Lactose -> D-Galactose + D-Glucose | cytosol | 3.2.1.23 | WP_007366822.1 or WP_007367205.1 | -
Galactokinase | ATP + D-Galactose <-> ADP + Alpha-D-Galactose 1-phosphate + H+ | cytosol | 2.7.1.6 | WP_007366847.1 | -
B-galactosidase | H2O + Lactose -> D-Galactose + D-Glucose | periplasm | 3.2.1.23 | WP_007367205.1 | -
Maltose trehalose isomerase | Trehalose <-> Maltose | cytosol | 5.4.99.16 | WP_007367931.1 or J4864_RS04540 | -
Amylomaltase (maltotriose) | Maltose + Maltotriose -> D-Glucose + Maltotetraose | cytosol | 2.4.1.25 | WP_007369038.1 | -
Maltodextrin glucosidase (maltotetraose) | H2O + Maltotetraose -> D-Glucose + Maltotriose | cytosol | - | J4864_RS04540 | -
Maltodextrin glucosidase (maltotriose) | H2O + Maltotriose -> D-Glucose + Maltose | cytosol | 3.2.1.20 | J4864_RS04540 | -
Amylomaltase (maltopentaose) | Maltose + Maltopentaose -> D-Glucose + Maltohexaose | cytosol | 2.4.1.25 | WP_007369038.1 | -
Maltodextrin phosphorylase (maltohexaose) | Maltohexaose + Phosphate <-> D-Glucose 1-phosphate + Maltopentaose | cytosol | 2.4.1.1 | - | -
Phosphoglucomutase | D-Glucose 1-phosphate <-> D-Glucose 6-phosphate | cytosol | 5.4.2.5 | WP_007366444.1 or WP_007367331.1 or WP_040554890.1 | -
Phosphoglycolate phosphatase | 2-Phosphoglycolate + H2O -> Glycolate + Phosphate | cytosol | 3.1.3.18 | WP_007366444.1 or WP_007366719.1 or WP_007366970.1 | -
Phosphomannomutase | D-Mannose 1-phosphate <-> D-Mannose 6-phosphate | cytosol | 5.4.2.8 | WP_007366480.1 or WP_007368316.1 or J4864_RS02090 | -
Mannose 6-phosphate phosphatase | H2O + D-Mannose 6-phosphate -> D-Mannose + Phosphate | cytosol | - | WP_007366784.1 | -
Hexokinase (D-mannose:ATP) | ATP + D-Mannose -> ADP + H+ + D-Mannose 6-phosphate | cytosol | 2.7.1.7 | - | -
Phosphate acetyltransferase | Phosphate + Propanoyl-CoA -> Coenzyme A + Propanoyl phosphate | cytosol | 2.3.1.8 | pta | -
Propionate kinase | ADP + Propanoyl phosphate <-> ATP + Propionate (n-C3:0) | cytosol | 2.7.2.15 | J4864_RS05900 | -
Alpha,alpha-trehalase | H2O + Trehalose -> 2 D-Glucose | cytosol | 3.2.1.28 | - | -
UDPglucose 4-epimerase | UDPglucose <-> UDPgalactose | cytosol | 5.1.3.2 | WP_007366376.1 or WP_007367726.1 or WP_007368564.1 | -
3-methyl-2-oxobutanoate dehydrogenase (ferredoxin) | 3-Methyl-2-oxobutanoate + Coenzyme A + Ferredoxin (oxidized form 4:2) <-> CO2 + H+ + Isobutyryl-CoA + Ferredoxin (reduced form 4:2) | cytosol | - | - | -
Glycerol-3-phosphatase | Glycerol 3-phosphate + H2O -> Glycerol + Phosphate | cytosol | 3.1.3.21 | WP_007366444.1 or WP_007366784.1 | -
Glycerol kinase | ATP + Glycerol -> ADP + Glycerol 3-phosphate + H+ | cytosol | 2.7.1.30 | WP_007367943.1 | -
Ribose 5-phosphate phosphatase | H2O + Alpha-D-Ribose 5-phosphate -> Phosphate + D-Ribose | cytosol | - | WP_007366784.1 | -
Ribokinase | ATP + D-Ribose -> ADP + H+ + Alpha-D-Ribose 5-phosphate | cytosol | 2.7.1.15 | WP_007367598.1 | -

Genes: WP_040554344.1, WP_007368448.1, WP_007366596.1, WP_007369038.1, WP_007367684.1, WP_007366571.1, WP_007366750.1, WP_007367598.1, WP_007367702.1, WP_007366768.1, WP_007366784.1, WP_007367333.1, WP_007366444.1, nagB, WP_007368245.1, WP_007366847.1, WP_007367943.1, WP_007367611.1, WP_007366424.1, WP_007367039.1, WP_040554789.1, J4864_RS07165, WP_007366822.1, WP_007367205.1, WP_007367360.1, J4864_RS04540, WP_007367931.1, pfkA, WP_007366719.1, WP_007366970.1, WP_007367331.1, WP_040554890.1, WP_007366480.1, WP_007368316.1, J4864_RS02090, J4864_RS05900, pta, WP_007366376.1, WP_007367726.1, WP_007368564.1

Subsystem: Alternate Carbon Metabolism